Fluorobenzoate degradation in Escherichia coli KTE34
Subsystem of AGORA2 Escherichia coli KTE34, a genome-scale metabolic model of Escherichia coli KTE34, version 2.01. It holds 3 reactions and 1 gene.

1. 3-fluorocyclohexadiene-cis,cis-1,2-diol-1-carboxylate:NAD+oxidoreductase (decarboxylating) (3FCHDCOR)
   3-Fluorocyclohexadiene-cis,cis-1,2-diol-1-carboxylate + NAD+ => 3-Fluorocatechol + CO2 + NADH  (cytosol)
   Genes: WP_000347651.1

2. 4-fluorocyclohexadiene-cis,cis-1,2-diol-1-carboxylate:NAD+oxidoreductase (decarboxylating) (4FCHDCOR)
   4-Fluorocyclohexadiene-cis,cis-1,2-diol-1-carboxylate + NAD+ <=> 4-Fluorocatechol + CO2 + NADH  (cytosol)
   Genes: WP_000347651.1

3. 5-Fluorocyclohexadiene-cis,cis-1,2-diol-1-carboxylate:NAD+oxidoreductase (decarboxylating) (5FCHDCOR)
   5-Fluorocyclohexadiene-cis,cis-1,2-diol-1-carboxylate + NAD+ <=> 4-Fluorocatechol + CO2 + NADH  (cytosol)
   Genes: WP_000347651.1